# Naphthalene degradation - Streptomyces sp. SAT1
KEGG pathway strt00626
Organism: Streptomyces sp. SAT1 (Prokaryotes > Bacteria > Actinomycetota > Streptomyces)
Projected from a reference pathway through KEGG orthologs, so not all of it need apply to this organism.
Class: Metabolism > Xenobiotics biodegradation and metabolism

Reactions:
  1-Hydroxymethylnaphthalene => 1-Naphthaldehyde. 1-Hydroxymethylnaphthalene + NAD+ <=> 1-Naphthaldehyde + NADH + H+ (R06917, EC 1.1.1.1). Catalysed by S-(hydroxymethyl)glutathione dehydrogenase / alcohol dehydrogenase: A8713_06145; alcohol dehydrogenase, propanol-preferring: A8713_28185.
  (2-Naphthyl)methanol => 2-Naphthaldehyde. (2-Naphthyl)methanol + NAD+ <=> 2-Naphthaldehyde + NADH + H+ (R06927, EC 1.1.1.1). Catalysed by S-(hydroxymethyl)glutathione dehydrogenase / alcohol dehydrogenase: A8713_06145; alcohol dehydrogenase, propanol-preferring: A8713_28185.
